A KEGG organism pathway
Organism: Nonlabens sp. MIC269 (Prokaryotes > Bacteria > Bacteroidota > Nonlabens)
Genes are placed on KEGG's reference pathway by orthology. The organism may not use every step.

Genes
  AAT17_12105: glycosyl hydrolase family 30 [K01201; EC 3.2.1.45]
  AAT17_12400: histidine ammonia-lyase [K01745; EC 4.3.1.3]

Name of this pathway: Cornified envelope formation - Nonlabens sp. MIC269
KEGG pathway nom04382
Class: Organismal Systems > Development and regeneration
